Lactobacillus casei strain P5 (Tjmoutinho/Lactobacillus): Pantothenate and CoA biosynthesis
Organism: Lacticaseibacillus casei
10 reactions and 6 genes.
The model file names no subsystems; reactions are grouped by the subsystem or pathway that their identifiers have in BiGG, VMH, KEGG or MetaCyc, so a group may be only a fragment of its pathway.

- CoA + apo-ACP <-> Adenosine 3-5-bisphosphate + ACP in the cytosol. CoA:apo-[acyl-carrier-protein] pantetheinephosphotransferase (EC 2.7.8.-, 2.7.8.7), encoded by 1582__SBML_DOTgSBML_DOT__peg_._357.
- ATP + PAN <-> ADP + H+ + 4-phosphopantothenate in the cytosol. ATP:pantothenate 4'-phosphotransferase (EC 2.7.1.33), encoded by 1582__SBML_DOTgSBML_DOT__peg_._1697 or 1582__SBML_DOTgSBML_DOT__peg_._1697.
- CTP + L-Cysteine + 4-phosphopantothenate -> PPi + CMP + 2 H+ + (R)-4'-Phosphopantothenoyl-L-cysteine in the cytosol. (R)-4'-Phosphopantothenate:L-cysteine ligase (EC 6.3.2.5), encoded by 1582__SBML_DOTgSBML_DOT__peg_._2300.
- ATP + N-Pantothenoylcysteine <-> ADP + H+ + (R)-4'-Phosphopantothenoyl-L-cysteine in the cytosol. ATP:pantothenate 4'-phosphotransferase (EC 2.7.1.33), encoded by 1582__SBML_DOTgSBML_DOT__peg_._1697.
- H+ + (R)-4'-Phosphopantothenoyl-L-cysteine -> CO2 + Phosphopantetheine in the cytosol. N-[(R)-4'-Phosphopantothenoyl]-L-cysteine carboxy-lyase (EC 4.1.1.36), encoded by 1582__SBML_DOTgSBML_DOT__peg_._2300 and 1582__SBML_DOTgSBML_DOT__peg_._2300.
- ATP + Phosphopantetheine <-> PPi + Dephospho-CoA in the cytosol. ATP:pantetheine-4'-phosphate adenylyltransferase (EC 2.7.7.3), encoded by 1582__SBML_DOTgSBML_DOT__peg_._265.
- ATP + Dephospho-CoA -> ADP + CoA + H+ in the cytosol. ATP:dephospho-CoA 3'-phosphotransferase (EC 2.7.1.24), encoded by 1582__SBML_DOTgSBML_DOT__peg_._2157.
- ATP + Pantetheine <-> ADP + H+ + Phosphopantetheine in the cytosol. ATP:pantothenate 4'-phosphotransferase (EC 2.7.1.33, 2.7.1.34), encoded by 1582__SBML_DOTgSBML_DOT__peg_._1697.
- ATP + L-Cysteine + 4-phosphopantothenate -> PPi + AMP + 2 H+ + (R)-4'-Phosphopantothenoyl-L-cysteine in the cytosol. (R)-4'-Phosphopantothenate:L-cysteine ligase (EC 6.3.2.5, 6.3.2.51), encoded by 1582__SBML_DOTgSBML_DOT__peg_._2300.
- H2O + 3-Methyl-2-oxobutanoate + 5-10-Methylenetetrahydrofolate <-> Tetrahydrofolate + 2-Dehydropantoate in the cytosol. 5,10-Methylenetetrahydrofolate:3-methyl-2-oxobutanoate hydroxymethyltransferase (EC 2.1.2.11), encoded by 1582__SBML_DOTgSBML_DOT__peg_._2919.

Genes: 1582__SBML_DOTgSBML_DOT__peg_._2300, 1582__SBML_DOTgSBML_DOT__peg_._2157, 1582__SBML_DOTgSBML_DOT__peg_._265, 1582__SBML_DOTgSBML_DOT__peg_._357, 1582__SBML_DOTgSBML_DOT__peg_._1697, 1582__SBML_DOTgSBML_DOT__peg_._2919